A KEGG organism pathway
Organism: Aureimonas sp. AU20 (Prokaryotes > Bacteria > Alphaproteobacteria > Aureimonas)
Genes are placed on KEGG's reference pathway by orthology. The organism may not use every step.

[Reaction sequence 1]
(1) D-Galactonate => 2-Dehydro-3-deoxy-D-galactonate. D-Galactonate <=> 2-Dehydro-3-deoxy-D-galactonate + H2O (R03033, EC 4.2.1.6). Catalysed by galactonate dehydratase: M673_00875, M673_04305, M673_21750, M673_22715.
(2) 2-Dehydro-3-deoxy-D-galactonate => 2-Dehydro-3-deoxy-6-phospho-D-galactonate. ATP + 2-Dehydro-3-deoxy-D-galactonate <=> ADP + 2-Dehydro-3-deoxy-6-phospho-D-galactonate (R03387, EC 2.7.1.58). Catalysed by 2-dehydro-3-deoxygalactonokinase: M673_09285.
(3) 2-Dehydro-3-deoxy-6-phospho-D-galactonate => D-Glyceraldehyde 3-phosphate. 2-Dehydro-3-deoxy-6-phospho-D-galactonate <=> Pyruvate + D-Glyceraldehyde 3-phosphate (R01064, EC 4.1.2.21). Catalysed by 2-dehydro-3-deoxyphosphogalactonate aldolase: M673_09290.
(4) D-Glyceraldehyde 3-phosphate => 3-Phospho-D-glyceroyl phosphate. D-Glyceraldehyde 3-phosphate + Orthophosphate + NAD+ <=> 3-Phospho-D-glyceroyl phosphate + NADH + H+ (R01061, EC 1.2.1.12). Catalysed by glyceraldehyde 3-phosphate dehydrogenase (phosphorylating): gapA (M673_15120).
(5) 3-Phospho-D-glyceroyl phosphate => 3-Phospho-D-glycerate. ATP + 3-Phospho-D-glycerate <=> ADP + 3-Phospho-D-glyceroyl phosphate (R01512, EC 2.7.2.3). Catalysed by phosphoglycerate kinase: pgk (M673_15130).

[Reaction sequence 2]
(1) UDP-glucose <=> UDP-alpha-D-galactose (R00291, EC 5.1.3.2). Catalysed by UDP-glucose 4-epimerase: M673_04830.
(2) UDP-alpha-D-galactose <=> UDP-alpha-D-galactofuranose (R00505, EC 5.4.99.9). Catalysed by UDP-galactopyranose mutase: M673_08975.

[Further reactions]
D-Galactose <=> alpha-D-Galactose (R10619, EC 5.1.3.3). Catalysed by aldose 1-epimerase: M673_09270.
Galactitol => D-Tagatose. Galactitol + NAD+ <=> D-Tagatose + NADH + H+ (R02928, EC 1.1.1.16). Catalysed by galactitol 2-dehydrogenase / sorbitol dehydrogenase: M673_21990.
D-Tagatose <=> D-Tagatose 6-phosphate. ATP + D-Tagatose <=> ADP + D-Tagatose 6-phosphate (R02927, EC 2.7.1.101). Catalysed by tagatose kinase: M673_21975.
D-Tagatose 1,6-bisphosphate <=> Glycerone phosphate + D-Glyceraldehyde 3-phosphate (R01069, EC 4.1.2.40). Catalysed by tagatose 1,6-diphosphate aldolase: M673_22430.
D-Tagatose 6-phosphate <=> D-Fructose 6-phosphate (R11623, EC 5.1.3.40). Catalysed by D-tagatose 6-phosphate 4-epimerase: M673_21970.
Galactitol => Galactitol 1-phosphate. Galactitol + Protein N(pi)-phospho-L-histidine <=> Galactitol 1-phosphate + Protein histidine (R05570, EC 2.7.1.200). Catalysed by galactitol PTS system EIIA component: M673_02280; galactitol PTS system EIIB component: M673_02285; galactitol PTS system EIIC component: M673_02275.
D-Galactose => D-Galactono-1,4-lactone. D-Galactose + NAD+ <=> D-Galactono-1,4-lactone + NADH + H+ (R01094, EC 1.1.1.48). Catalysed by D-galactose 1-dehydrogenase: M673_09265.
D-Galactose => D-Galactono-1,4-lactone. D-Galactose + NADP+ <=> D-Galactono-1,4-lactone + NADPH + H+ (R01097, EC 1.1.1.48). Catalysed by D-galactose 1-dehydrogenase: M673_09265.
alpha-D-Glucose <=> alpha-D-Glucose 6-phosphate. ATP + alpha-D-Glucose <=> ADP + alpha-D-Glucose 6-phosphate (R01786, EC 2.7.1.2). Catalysed by glucokinase: M673_03300; glucokinase: M673_22375.
Galactan => D-Galactose. Galactan + H2O <=> D-Galactose + Galactan (R01105, EC 3.2.1.23). Catalysed by beta-galactosidase: M673_19465.
alpha-D-Galactosyl-(1->3)-1D-myo-inositol <=> D-Galactose + myo-Inositol. alpha-D-Galactosyl-(1->3)-1D-myo-inositol + H2O <=> myo-Inositol + D-Galactose (R01194, EC 3.2.1.22). Catalysed by alpha-galactosidase: M673_01610, M673_01620.
Raffinose => Sucrose. Raffinose + H2O <=> D-Galactose + Sucrose (R01103, EC 3.2.1.22). Catalysed by alpha-galactosidase: M673_01610, M673_01620.
Melibiose => D-Galactose + D-Glucose. Melibiose + H2O <=> D-Galactose + D-Glucose (R01101, EC 3.2.1.22). Catalysed by alpha-galactosidase: M673_01610, M673_01620.
Stachyose => D-Galactose + Raffinose. Stachyose + H2O <=> Raffinose + D-Galactose (R03634, EC 3.2.1.22). Catalysed by alpha-galactosidase: M673_01610, M673_01620.
D-Gal alpha 1->6D-Gal alpha 1->6D-Glucose => Melibiose + D-Galactose. D-Gal alpha 1->6D-Gal alpha 1->6D-Glucose + H2O <=> D-Galactose + Melibiose (R05549, EC 3.2.1.22). Catalysed by alpha-galactosidase: M673_01610, M673_01620.
D-Glucose 1-phosphate <=> UDP-glucose. UTP + D-Glucose 1-phosphate <=> Diphosphate + UDP-glucose (R00289, EC 2.7.7.9). Catalysed by UTP--glucose-1-phosphate uridylyltransferase: M673_07750.
D-Glucose 1-phosphate <=> alpha-D-Glucose 6-phosphate (R00959, EC 5.4.2.2). Catalysed by phosphoglucomutase: M673_06625.
3-beta-D-Galactosyl-sn-glycerol <=> Glycerol + D-Galactose. 3-beta-D-Galactosyl-sn-glycerol + H2O <=> D-Galactose + Glycerol (R01104, EC 3.2.1.22). Catalysed by alpha-galactosidase: M673_01610, M673_01620.
Epimelibiose <=> D-Mannose + D-Galactose. Epimelibiose + H2O <=> D-Mannose + D-Galactose (R01329, EC 3.2.1.22). Catalysed by alpha-galactosidase: M673_01610, M673_01620.
Melibiitol <=> D-Sorbitol + D-Galactose. Melibiitol + H2O <=> D-Sorbitol + D-Galactose (R02926, EC 3.2.1.22). Catalysed by alpha-galactosidase: M673_01610, M673_01620.

This pathway is Galactose metabolism - Aureimonas sp. AU20.
KEGG pathway aua00052
Class: Metabolism > Carbohydrate metabolism

[Modules complete in this genome]
Galactonate degradation, De Ley-Doudoroff pathway, galactonate => glycerate-3P (M00552)
UDP-Galf biosynthesis, UDP-Glc => UDP-Galf (M01004)
